Fructose and mannose metabolism in an organism or community that the file does not name
Subsystem of bin18.mdl (vicru93/Community-scale-metabolic-modelling-in-AD), a genome-scale metabolic model of an organism or community that the file does not name. It holds 5 reactions and 7 genes.
The model file names no subsystems; reactions are grouped by the subsystem or pathway that their identifiers have in BiGG, VMH, KEGG or MetaCyc, so a group may be only a fragment of its pathway.

1. ATP:D-mannose 6-phosphotransferase (rxn00975_c0), EC 2.7.1.7, 2.7.1.1
   ATP + D-Mannose -> ADP + H+ + D-mannose-6-phosphate  (cytosol)
   Genes: bin18.fa_assembly.RAST.CDS.1774 and bin18.fa_assembly.RAST.CDS.1774_mRNA
   Rhea 11031, 11029; KEGG R01326; MetaNetX MNXR138046, MNXR140113

2. D-Mannose 6-phosphate 1,6-phosphomutase (rxn01329_c0), EC 5.4.2.8
   D-mannose-6-phosphate <-> D-Mannose1-phosphate  (cytosol)
   Genes: bin18.fa_assembly.RAST.CDS.870 and bin18.fa_assembly.RAST.CDS.870_mRNA and bin18.fa_assembly.RAST.CDS.226
   Rhea 11143; KEGG R01818; MetaNetX MNXR101729, MNXR138640

3. GTP:alpha-D-mannose-1-phosphate guanylyltransferase (rxn00641_c0), EC 2.7.7.13
   GTP + D-Mannose1-phosphate -> PPi + GDP-mannose  (cytosol)
   Genes: bin18.fa_assembly.RAST.CDS.226
   Rhea 15232; KEGG R00885; MetaNetX MNXR138572, MNXR101375

4. GDP:D-mannose-1-phosphate guanylyltransferase (rxn00640_c0), EC 2.7.7.22
   GDP + D-Mannose1-phosphate -> Phosphate + GDP-mannose  (cytosol)
   Genes: bin18.fa_assembly.RAST.CDS.226
   Rhea 12908; KEGG R00883; MetaNetX MNXR138573, MNXR101376

5. D-Fructose 1-phosphate D-glyceraldehyde-3-phosphate-lyase (rxn01870_c0), EC 4.1.2.13
   D-fructose-1-phosphate <-> Glycerone-phosphate + D-Glyceraldehyde  (cytosol)
   Genes: bin18.fa_assembly.RAST.CDS.1048 and bin18.fa_assembly.RAST.CDS.1048_mRNA
   Rhea 30854, 30852; KEGG R02568; MetaNetX MNXR99460, MNXR140842